One subsystem of Staphylococcus aureus subsp. aureus N315 (matthiaskoenig/cy3sbml), a genome-scale metabolic model of Staphylococcus aureus subsp. aureus N315: 10 reactions and 12 genes.
The model file names no subsystems; reactions are grouped by the subsystem or pathway that their identifiers have in BiGG, VMH, KEGG or MetaCyc, so a group may be only a fragment of its pathway.

1. oxoglutarate dehydrogenase (dihydrolipoamide S-succinyltransferase), EC 2.3.1.61
   M S Succinyldihydrolipoamide - + CoA => M Dihydrolipoamide - + Succinyl-CoA  (cytosol)
   Genes: SA_RS07060

2. succinyl-CoA synthetase (ADP-forming), EC 6.2.1.5
   ATP + Succinate + CoA <=> Phosphate + ADP + Succinyl-CoA  (cytosol)
   Genes: SA_RS06170 and sucC

3. succinate dehydrogenase, EC 1.3.5.1
   FAD + Succinate <=> Fumarate + FADH2  (cytosol)
   Genes: sdhA and sdhB and SA_RS05635

4. fumarase, EC 4.2.1.2
   H2O + Fumarate <=> L-Malate  (cytosol)
   Genes: SA_RS09430

5. malate dehydrogenase, EC 1.1.1.299, 1.1.1.37
   L-Malate + NAD+ <=> H+ + Oxaloacetate + NADH  (cytosol)

6. citrate synthase, EC 2.3.3.1, 2.3.3.16, 2.3.3.3
   H2O + Acetyl-CoA + Oxaloacetate => H+ + Citrate + CoA  (cytosol)
   Genes: SA_RS08550

7. R - aconitase, EC 4.2.1.3
   Citrate <=> Isocitrate  (cytosol)
   Genes: SA_RS06730

8. isocitrate dehydrogenase (NADP), EC 1.1.1.42
   NADP+ + Isocitrate <=> CO2 + 2-Oxoglutarate + NADPH  (cytosol)
   Genes: SA_RS08545

9. Malate dehydrogenase (ubiquinone 8 as acceptor)
   L-Malate + Ubiquinone-8 => Oxaloacetate + Ubiquinol-8  (cytosol)
   Genes: SA_RS12375

10. Malate dehydrogenase (menaquinone 8 as acceptor)
   L-Malate + Menaquinone 8 => Menaquinol 8 + Oxaloacetate  (cytosol)
   Genes: SA_RS13735

Subsystem: Citric Acid Cycle